# Cardiolipin Biosynthesis CL(12:0/17:0/i-18:0/23:0) (SMP0265423, PW267217)

Organism: Mus musculus
Category: Metabolite Pathway / Metabolic
Propagated by homology from PW192727

## Description
Cardiolipin (CL) is an important component of the inner mitochondrial membrane where it constitutes about 20% of the total lipid composition. It is essential for the optimal function of numerous enzymes that are involved in mitochondrial energy metabolism (Wikipedia). Cardiolipin biosynthesis occurs mainly in the mitochondria, but there also exists an alternative synthesis route for CDP-diacylglycerol that takes place in the endoplasmic reticulum. This second route may supplement this pathway. All membrane-localized enzymes are coloured dark green in the image. First, dihydroxyacetone phosphate (or glycerone phosphate) from glycolysis is used by the cytosolic enzyme glycerol-3-phosphate dehydrogenase [NAD(+)] to synthesize sn-glycerol 3-phosphate. Second, the mitochondrial outer membrane enzyme glycerol-3-phosphate acyltransferase esterifies an acyl-group to the sn-1 position of sn-glycerol 3-phosphate to form 1-acyl-sn-glycerol 3-phosphate (lysophosphatidic acid or LPA). Third, the enzyme 1-acyl-sn-glycerol-3-phosphate acyltransferase converts LPA into phosphatidic acid (PA or 1,2-diacyl-sn-glycerol 3-phosphate) by esterifying an acyl-group to the sn-2 position of the glycerol backbone. PA is then transferred to the inner mitochondrial membrane to continue cardiolipin synthesis. Fourth, magnesium-dependent phosphatidate cytidylyltransferase catalyzes the conversion of PA into CDP-diacylglycerol. Fifth, CDP-diacylglycerol--glycerol-3-phosphate 3-phosphatidyltransferase synthesizes phosphatidylglycerophosphate (PGP). Sixth, phosphatidylglycerophosphatase and protein-tyrosine phosphatase dephosphorylates PGP to form phosphatidylglycerol (PG). Last, cardiolipin synthase catalyzes the synthesis of cardiolipin by transferring a phosphatidyl group from a second CDP-diacylglycerol to PG. It requires a divalent metal cation cofactor.

## Reactions among these elements
1. Dihydroxyacetone phosphate + NADH => Glycerol 3-phosphate + NAD; catalysed by Glycerol-3-phosphate dehydrogenase [NAD(+)], cytoplasmic (Gpd1)
2. Lauroyl-CoA + Glycerol 3-phosphate => Coenzyme A + LysoPA(12:0/0:0); catalysed by Glycerol-3-phosphate acyltransferase (Gpam), glycerol-3-phosphate acyltransferase

## Proteins
Glycerol-3-phosphate dehydrogenase [NAD(+)], cytoplasmic (Gpd1, P13707); Glycerol-3-phosphate dehydrogenase [NAD(+)], cytoplasmic (Gpd1, Q5DTS5); 1-Acyl-sn-glycerol-3-phosphate acyltransferase epsilon (Agpat5, Q9D1E8); 1-acyl-sn-glycerol-3-phosphate acyltransferase epsilon (Agpat5, Q8CGN6); Phosphatidate cytidylyltransferase 2 (Cds2, Q99L43); Phosphatidate cytidylyltransferase 2 (Cds2, Q6NSU1); CDP-diacylglycerol--glycerol-3-phosphate 3-phosphatidyltransferase, mitochondrial (Pgs1, Q8BHF7); CDP-diacylglycerol--glycerol-3-phosphate 3-phosphatidyltransferase, mitochondrial (Pgs1, Q8R4R7); Phosphatidylglycerophosphatase and protein-tyrosine phosphatase 1 (Ptpmt1, Q66GT5); Phosphatidylglycerophosphatase and protein-tyrosine phosphatase 1 (Ptpmt1, Q9D622); Glycerol-3-phosphate acyltransferase

## Genes in the diagram
Gpam

## Metabolites
Coenzyme A; Cytidine monophosphate; Cytidine triphosphate; Dihydroxyacetone phosphate; Glycerol 3-phosphate; Heptadecanoyl-CoA; Hydrogen Ion; Lauroyl-CoA; LysoPA(12:0/0:0); NAD; NADH; PG(16:0/16:0); Phosphate; Pyrophosphate; Water

## References
PMID 3027100, PMID 3755721, PMID 3015943, PMID 1721057, PMID 16682971, PMID 16141072